# Metabolic pathways - Aromatoleum bremense (part 6 of 8)
KEGG pathway abre01100
Organism: Aromatoleum bremense (Prokaryotes > Bacteria > Betaproteobacteria > Aromatoleum)
Genes are placed on KEGG's reference pathway by orthology. The organism may not use every step.

[Further reactions]
1,4-Dihydroxy-2-naphthoate + all-trans-Polyprenyl diphosphate <=> Demethylmenaquinol. all-trans-Polyprenyl diphosphate + 1,4-Dihydroxy-2-naphthoate <=> Demethylmenaquinol + Diphosphate + CO2 (R10757, EC 2.5.1.74). Catalysed by 1,4-dihydroxy-2-naphthoate polyprenyltransferase: pbN1_24260.
Demethylmenaquinol <=> Menaquinol. Demethylmenaquinol + S-Adenosyl-L-methionine <=> Menaquinol + S-Adenosyl-L-homocysteine (R09736, EC 2.1.1.163). Catalysed by demethylmenaquinone methyltransferase / 2-methoxy-6-polyprenyl-1,4-benzoquinol methylase: ubiE.
trans-Cinnamate <=> cis-3-(3-Carboxyethenyl)-3,5-cyclohexadiene-1,2-diol. trans-Cinnamate + Oxygen + NADH + H+ <=> cis-3-(3-Carboxyethenyl)-3,5-cyclohexadiene-1,2-diol + NAD+ (R06783, EC 1.14.12.19). Catalysed by 3-phenylpropionate/trans-cinnamate dioxygenase ferredoxin component: pbN1_38690.
trans-3-Hydroxycinnamate <=> trans-2,3-Dihydroxycinnamate. trans-3-Hydroxycinnamate + Oxygen + NADH + H+ <=> trans-2,3-Dihydroxycinnamate + H2O + NAD+ (R06787, EC 1.14.13.127). Catalysed by 3-(3-hydroxy-phenyl)propionate hydroxylase: pbN1_19870.
2-Hydroxy-6-ketononatrienedioate <=> 2-Hydroxy-2,4-pentadienoate. 2-Hydroxy-6-ketononatrienedioate + H2O <=> 2-Hydroxy-2,4-pentadienoate + Fumarate (R06789, EC 3.7.1.14). Catalysed by 2-hydroxy-6-oxonona-2,4-dienedioate hydrolase: bhpD (pbN1_20590).
Coproporphyrin III <=> Fe-coproporphyrin III. Fe-coproporphyrin III + 2 H+ <=> Coproporphyrin III + Fe2+ (R11329, EC 4.99.1.9). Catalysed by protoporphyrin/coproporphyrin ferrochelatase: hemH.
Pyruvate <=> L-Alanine. L-Alanine + 2-Oxoglutarate <=> Pyruvate + L-Glutamate (R00258, EC 2.6.1.2). Catalysed by alanine-synthesizing transaminase: alaA (pbN1_06070).
Anthraniloyl-CoA <=> 2-Methylquinolin-4-ol. Anthraniloyl-CoA + 2 Malonyl-CoA <=> 2-Methylquinolin-4-ol + 3 CO2 + 3 CoA (R12049, EC 2.3.1.-). Catalysed by acyl carrier protein: acpP1 (pbN1_03170), pbN1_28240, pbN1_34010, acpP2 (pbN1_39730).
Indoleglycerol phosphate <=> Indole. Indoleglycerol phosphate <=> Indole + D-Glyceraldehyde 3-phosphate (R02340, EC 4.2.1.20). Catalysed by tryptophan synthase alpha chain: trpA; tryptophan synthase beta chain: trpB1; tryptophan synthase beta chain: trpB2.
Acetate <=> Acetyl-CoA. ATP + Acetate + CoA <=> AMP + Diphosphate + Acetyl-CoA (R00235, EC 6.2.1.1). Catalysed by acetyl-CoA synthetase: pbN1_07510, pbN1_10700, acsA2 (pbN1_31590), acsA3 (pbN1_39690).
CO2 <=> CO. CO + H2O + 2 Oxidized ferredoxin <=> CO2 + 2 Reduced ferredoxin + 2 H+ (R07157, EC 1.2.7.4). Catalysed by anaerobic carbon-monoxide dehydrogenase iron sulfur subunit: pbN1_05710.
5,10-Methylenetetrahydrofolate <=> 5-Methyltetrahydrofolate. 5-Methyltetrahydrofolate + NAD+ <=> 5,10-Methylenetetrahydrofolate + NADH + H+ (R07168, EC 1.5.1.54). Catalysed by methylenetetrahydrofolate reductase (NADH): pbN1_19040, metF (pbN1_24990).
5-Methyltetrahydrofolate <=> Tetrahydrofolate. 5-Methyltetrahydrofolate + Co(I) corrinoid protein + H+ <=> Methyl-Co(III) corrinoid protein + Tetrahydrofolate (R02289, EC 2.1.1.258). Catalysed by 5-methyltetrahydrofolate corrinoid/iron sulfur protein methyltransferase: pbN1_19000.
Tetrahydrofolate + Acetyl-CoA <=> CO + 5-Methyltetrahydrofolate. Tetrahydrofolate + Acetyl-CoA <=> 5-Methyltetrahydrofolate + CoA + CO (R10243, EC 2.1.1.258). Catalysed by 5-methyltetrahydrofolate corrinoid/iron sulfur protein methyltransferase: pbN1_19000.
Thiamin monophosphate <=> Thiamine. Thiamin monophosphate + H2O <=> Thiamine + Orthophosphate (R02135, EC 3.1.3.100). Catalysed by ribosome biogenesis GTPase / thiamine phosphate phosphatase: rsgA (pbN1_04630).
2-trans,6-trans-Farnesal <=> Farnesoic acid. 2-trans,6-trans-Farnesal + NAD+ + H2O <=> Farnesoic acid + NADH + H+ (R08146, EC 1.2.1.3). Catalysed by aldehyde dehydrogenase (NAD+): aldA1 (pbN1_02840), aldA4 (pbN1_08020).
L-Threonine <=> 2-Oxobutanoate. L-Threonine <=> 2-Oxobutanoate + Ammonia (R00996, EC 4.3.1.19). Catalysed by threonine dehydratase: ilvA1 (pbN1_15840), tdcB (pbN1_21020), ilvA2 (pbN1_41970).
L-Cystathionine <=> L-Cysteine. L-Cystathionine + H2O <=> L-Cysteine + Ammonia + 2-Oxobutanoate (R01001, EC 4.4.1.1). Catalysed by cystathionine gamma-lyase: metB2 (pbN1_27450).
7,8-Dihydroneopterin 3'-triphosphate <=> 6-Pyruvoyltetrahydropterin. 7,8-Dihydroneopterin 3'-triphosphate <=> 6-Pyruvoyltetrahydropterin + Triphosphate (R04286, EC 4.2.3.12). Catalysed by 6-pyruvoyltetrahydropterin/6-carboxytetrahydropterin synthase: queD.
(2R)-3-Sulfolactate <=> 3-Sulfopyruvate. (2R)-3-Sulfolactate + NAD+ <=> 3-Sulfopyruvate + NADH + H+ (R07136, EC 1.1.1.37). Catalysed by malate dehydrogenase: mdh.
D-Glyceraldehyde <=> D-Glycerate. D-Glyceraldehyde + H2O + Oxidized ferredoxin <=> D-Glycerate + H+ + Reduced ferredoxin (R08571, EC 1.2.7.5). Catalysed by aldehyde:ferredoxin oxidoreductase: pbN1_03860, aor (pbN1_05700).
4-Fumarylacetoacetate <=> Acetoacetate + Fumarate. Acetoacetate + Fumarate <=> 4-Fumarylacetoacetate + H2O (R01364, EC 3.7.1.2). Catalysed by fumarylacetoacetate (FAA) hydrolase: pbN1_19900.
Propanoyl-CoA <=> Propenoyl-CoA. Electron-transferring flavoprotein + Propanoyl-CoA <=> Reduced electron-transferring flavoprotein + Propenoyl-CoA (R04432, EC 1.3.8.1). Catalysed by butyryl-CoA dehydrogenase: acdA1.
2-Hydroxy-5-carboxymethylmuconate semialdehyde <=> 5-Carboxymethyl-2-hydroxymuconate. 2-Hydroxy-5-carboxymethylmuconate semialdehyde + NAD+ + H2O <=> 5-Carboxymethyl-2-hydroxymuconate + NADH + H+ (R04418, EC 1.1.1.312). Catalysed by 2-hydroxy-4-carboxymuconate semialdehyde hemiacetal dehydrogenase: pbN1_38880.
2-Hydroxycyclohexane-1-carbonyl-CoA <=> 2-Oxocyclohexane-1-carbonyl-CoA. 2-Hydroxycyclohexane-1-carbonyl-CoA + NAD+ <=> 2-Oxocyclohexane-1-carbonyl-CoA + NADH + H+ (R05582, EC 1.1.1.-). Catalysed by 2-hydroxycyclohexanecarboxyl-CoA dehydrogenase: badH (pbN1_24840), pbN1_30690, pbN1_41910.
2-Oxocyclohexane-1-carbonyl-CoA <=> Pimeloyl-CoA. 2-Oxocyclohexane-1-carbonyl-CoA + H2O <=> Pimeloyl-CoA (R05592, EC 3.1.2.-). Catalysed by 2-ketocyclohexanecarboxyl-CoA hydrolase: badI (pbN1_24850), menB (pbN1_41900).
Acetoacetate <=> (R)-3-Hydroxybutanoate. (R)-3-Hydroxybutanoate + NAD+ <=> Acetoacetate + NADH + H+ (R01361, EC 1.1.1.30). Catalysed by 3-hydroxybutyrate dehydrogenase: bdhA (pbN1_01310).
L-Serine <=> Pyruvate. L-Serine <=> Pyruvate + Ammonia (R00220, EC 4.3.1.19). Catalysed by threonine dehydratase: ilvA1, tdcB, ilvA2.
3-Aminopropanal <=> beta-Alanine. 3-Aminopropanal + NAD+ + H2O <=> beta-Alanine + NADH + H+ (R00904, EC 1.2.1.3). Catalysed by aldehyde dehydrogenase (NAD+): aldA1, aldA4.
8-Amino-7-(carboxyamino)nonanoate <=> Dethiobiotin. 8-Amino-7-(carboxyamino)nonanoate + ATP <=> Dethiobiotin + ADP + Orthophosphate (R12934, EC 6.3.3.3). Catalysed by dethiobiotin synthetase: bioD.
CDP-4-dehydro-6-deoxy-D-glucose <=> CDP-4-dehydro-3,6-dideoxy-D-glucose. CDP-4-dehydro-3,6-dideoxy-D-glucose + NAD+ + H2O <=> CDP-4-dehydro-6-deoxy-D-glucose + NADH + H+ (R03391, EC 1.17.1.1). Catalysed by CDP-4-dehydro-6-deoxyglucose reductase, E3: ascD (pbN1_25470).
CDP-4-dehydro-6-deoxy-D-glucose <=> CDP-4-dehydro-3,6-dideoxy-D-glucose. CDP-4-dehydro-3,6-dideoxy-D-glucose + NADP+ + H2O <=> CDP-4-dehydro-6-deoxy-D-glucose + NADPH + H+ (R03392, EC 1.17.1.1). Catalysed by CDP-4-dehydro-6-deoxyglucose reductase, E3: ascD.
L-Histidine <=> Hercynine. L-Histidine + 3 S-Adenosyl-L-methionine + H+ <=> Hercynine + 3 S-Adenosyl-L-homocysteine (R01169, EC 2.1.1.44). Catalysed by L-histidine Nalpha-methyltransferase: egtD (pbN1_34220).
1D-myo-Inositol 3-phosphate <=> myo-Inositol. 1D-myo-Inositol 3-phosphate + H2O <=> myo-Inositol + Orthophosphate (R01187, EC 3.1.3.25). Catalysed by myo-inositol-1(or 4)-monophosphatase: suhB1 (pbN1_09920), suhB2 (pbN1_39410).
N4-Acetylaminobutanal <=> 4-Acetamidobutanoate. N4-Acetylaminobutanal + NAD+ + H2O <=> 4-Acetamidobutanoate + NADH + H+ (R05050, EC 1.2.1.3). Catalysed by aldehyde dehydrogenase (NAD+): aldA1, aldA4.
UDP-alpha-D-galactose <=> UDP-glucose. UDP-glucose <=> UDP-alpha-D-galactose (R00291, EC 5.1.3.2). Catalysed by UDP-glucose 4-epimerase: galE (pbN1_23640).
1-Acyl-sn-glycerol 3-phosphate <=> Phosphatidate. Phosphatidate + CoA <=> 1-Acyl-sn-glycerol 3-phosphate + Acyl-CoA (R02241, EC 2.3.1.51). Catalysed by 1-acyl-sn-glycerol-3-phosphate acyltransferase: pbN1_11370, pbN1_15080, pbN1_19970.
2,5-Dioxopentanoate <=> 2-Oxoglutarate. 2,5-Dioxopentanoate + NADP+ + H2O <=> 2-Oxoglutarate + NADPH + H+ (R00264, EC 1.2.1.3). Catalysed by aldehyde dehydrogenase (NAD+): aldA1, aldA4.
Succinate semialdehyde <=> Succinate. Succinate semialdehyde + NAD+ + H2O <=> Succinate + NADH + H+ (R00713, EC 1.2.1.16). Catalysed by succinate-semialdehyde dehydrogenase / glutarate-semialdehyde dehydrogenase: gabD.
Succinate semialdehyde <=> Succinate. Succinate semialdehyde + NADP+ + H2O <=> Succinate + NADPH + H+ (R00714, EC 1.2.1.16, 1.2.1.79). Catalysed by succinate-semialdehyde dehydrogenase / glutarate-semialdehyde dehydrogenase: gabD.
Prephenate <=> L-Arogenate. Oxaloacetate + L-Arogenate <=> L-Aspartate + Prephenate (R01731, EC 2.6.1.57). Catalysed by aromatic-amino-acid transaminase: pbN1_03320, pat.
Siroheme <=> 12,18-Didecarboxysiroheme. Siroheme <=> 12,18-Didecarboxysiroheme + 2 CO2 (R12000, EC 4.1.1.111). Catalysed by siroheme decarboxylase: pbN1_29650, nirG (pbN1_29660), pbN1_29670.
L-Arogenate <=> L-Phenylalanine. L-Arogenate <=> L-Phenylalanine + H2O + CO2 (R00691, EC 4.2.1.51). Catalysed by chorismate mutase / prephenate dehydratase: pheA.
Nitrate <=> Nitrite. Nitrate + Hydroquinone <=> Nitrite + Quinone + H2O (R09497, EC 1.7.5.1). Catalysed by nitrate reductase / nitrite oxidoreductase, alpha subunit: ebdA, narG; nitrate reductase / nitrite oxidoreductase, beta subunit: narH; nitrate reductase gamma subunit: narI.
Thiosulfate <=> Tetrathionate. 2 Thiosulfate + 2 Ferricytochrome c <=> Tetrathionate + 2 Ferrocytochrome c (R00029, EC 1.8.2.2). Catalysed by thiosulfate dehydrogenase: pbN1_25880.
GDP-4-dehydro-6-deoxy-D-mannose <=> GDP-L-fucose. GDP-L-fucose + NADP+ <=> GDP-4-dehydro-6-deoxy-D-mannose + NADPH + H+ (R05692, EC 1.1.1.271). Catalysed by GDP-L-fucose synthase: pbN1_35750.
UDP-N-acetyl-alpha-D-glucosamine <=> UDP-N-acetyl-D-mannosamine (R00420, EC 5.1.3.14). Catalysed by UDP-N-acetylglucosamine 2-epimerase (non-hydrolysing): pbN1_27930.
Hexadecanoic acid <=> Palmitoyl-CoA. ATP + Hexadecanoic acid + CoA <=> AMP + Palmitoyl-CoA + Diphosphate (R01280, EC 6.2.1.3). Catalysed by long-chain-fatty-acid---CoA ligase: fadD (pbN1_07280), pbN1_23060, pbN1_40670.
Ubiquinone + NADH + H+ => Ubiquinol + NAD+. Ubiquinone + NADH + H+ + 4 H+ <=> Ubiquinol + NAD+ + 4 H+ (R11945, EC 7.1.1.2). Catalysed by NADH-quinone oxidoreductase subunit A: nuoA (pbN1_06750); NADH-quinone oxidoreductase subunit B: nuoB (pbN1_06740); NADH-quinone oxidoreductase subunit C: nuoC (pbN1_06730); NADH-quinone oxidoreductase subunit D: nuoD (pbN1_06720), subunit; NADH-quinone oxidoreductase subunit E: nuoE (pbN1_06710); NADH-quinone oxidoreductase subunit F: nuoF (pbN1_06700); NADH-quinone oxidoreductase subunit G: nuoG (pbN1_06690); NADH-quinone oxidoreductase subunit H: nuoH (pbN1_06680); NADH-quinone oxidoreductase subunit I: nuoI (pbN1_06670); NADH-quinone oxidoreductase subunit J: nuoJ (pbN1_06660); NADH-quinone oxidoreductase subunit K: nuoK (pbN1_06650); NADH-quinone oxidoreductase subunit L: nuoL (pbN1_06640); NADH-quinone oxidoreductase subunit M: nuoM (pbN1_06630); NADH-quinone oxidoreductase subunit N: nuoN (pbN1_06620).
D-Ribose 5-phosphate <=> 5-Phospho-alpha-D-ribose 1-diphosphate. ATP + D-Ribose 5-phosphate <=> AMP + 5-Phospho-alpha-D-ribose 1-diphosphate (R01049, EC 2.7.6.1). Catalysed by ribose-phosphate pyrophosphokinase: prs1 (pbN1_11690), prs2 (pbN1_19540).
2-Oxoadipate <=> Glutaryl-CoA. 2-Oxoadipate + CoA + NAD+ <=> Glutaryl-CoA + CO2 + NADH + H+ (R01933, EC 1.2.1.-). Catalysed by dihydrolipoyl dehydrogenase: lpdA1, lpdA2; 2-oxoglutarate dehydrogenase E2 component (dihydrolipoamide succinyltransferase): sucB.
Malonyl-[acyl-carrier protein] + Hexadecanoyl-[acp] <=> 3-Oxostearoyl-[acp]. Hexadecanoyl-[acp] + Malonyl-[acyl-carrier protein] <=> 3-Oxostearoyl-[acp] + Acyl-carrier protein + CO2 (R07762, EC 2.3.1.179, 2.3.1.41). Catalysed by 3-oxoacyl-[acyl-carrier-protein] synthase I: pbN1_33920; 3-oxoacyl-[acyl-carrier-protein] synthase II: fabF.
3-Oxostearoyl-[acp] <=> (3R)-3-Hydroxyoctadecanoyl-[acyl-carrier protein]. 3-Oxostearoyl-[acp] + NADPH + H+ <=> (3R)-3-Hydroxyoctadecanoyl-[acyl-carrier protein] + NADP+ (R07763, EC 1.1.1.100). Catalysed by 3-oxoacyl-[acyl-carrier protein] reductase: pbN1_02880, fabG2, fabG3, pbN1_33890.
(3R)-3-Hydroxyoctadecanoyl-[acyl-carrier protein] <=> (2E)-Octadecenoyl-[acp]. (3R)-3-Hydroxyoctadecanoyl-[acyl-carrier protein] <=> (2E)-Octadecenoyl-[acp] + H2O (R07764, EC 2.3.1.-, 4.2.1.-). Catalysed by 3-hydroxyacyl-[acyl-carrier-protein] dehydratase: pbN1_33980, fabZ.
(2E)-Octadecenoyl-[acp] <=> Octadecanoyl-[acyl-carrier protein]. (2E)-Octadecenoyl-[acp] + NADH + H+ <=> Octadecanoyl-[acyl-carrier protein] + NAD+ (R07765, EC 1.3.1.9). Catalysed by enoyl-[acyl-carrier protein] reductase I: fabI.
Retinol <=> Retinal. Retinol + NAD+ <=> Retinal + NADH + H+ (R02124, EC 1.1.1.1). Catalysed by alcohol dehydrogenase, propanol-preferring: pbN1_31170.
CoA <=> Acyl-carrier protein. CoA + Apo-[acyl-carrier protein] <=> Adenosine 3',5'-bisphosphate + Acyl-carrier protein (R01625, EC 2.7.8.7). Catalysed by holo-[acyl-carrier protein] synthase: acpS (pbN1_03000).
Acetyl-CoA <=> Malonyl-CoA. Malonyl-CoA <=> Acetyl-CoA + CO2 (R00233, EC 4.1.1.9). Catalysed by malonyl-CoA decarboxylase: pbN1_25270.
Butanoyl-CoA <=> Acetoacetyl-CoA. Butanoyl-CoA + Acetoacetate <=> Butanoic acid + Acetoacetyl-CoA (R01365, EC 2.8.3.9). Catalysed by acetate CoA/acetoacetate CoA-transferase alpha subunit: pbN1_01670; acetate CoA/acetoacetate CoA-transferase beta subunit: pbN1_01660.
Acetoacetyl-CoA <=> Acetoacetate. Succinyl-CoA + Acetoacetate <=> Succinate + Acetoacetyl-CoA (R00410, EC 2.8.3.5). Catalysed by 3-oxoacid CoA-transferase subunit A: scoA (pbN1_07500); 3-oxoacid CoA-transferase subunit B: scoB (pbN1_07490).
Acetoacetyl-CoA <=> Acetoacetate. ATP + Acetoacetate + CoA <=> AMP + Diphosphate + Acetoacetyl-CoA (R01357, EC 6.2.1.16). Catalysed by acetoacetyl-CoA synthetase: acsA1 (pbN1_07840).
Acetoacetyl-CoA <=> Acetoacetate. Acetoacetyl-CoA + Acetate <=> Acetoacetate + Acetyl-CoA (R01359, EC 2.8.3.8). Catalysed by acetate CoA/acetoacetate CoA-transferase alpha subunit: pbN1_01670; acetate CoA/acetoacetate CoA-transferase beta subunit: pbN1_01660.
Acetoacetyl-CoA <=> (S)-3-Hydroxybutanoyl-CoA. (S)-3-Hydroxybutanoyl-CoA + NADP+ <=> Acetoacetyl-CoA + NADPH + H+ (R01976, EC 1.1.1.157). Catalysed by 3-hydroxybutyryl-CoA dehydrogenase: hbd, paaH1, paaH2, paaH3.
(S)-3-Hydroxybutanoyl-CoA <=> (R)-3-Hydroxybutanoyl-CoA (R03276, EC 5.1.2.3). Catalysed by 3-hydroxyacyl-CoA dehydrogenase / enoyl-CoA hydratase / 3-hydroxybutyryl-CoA epimerase: fadB2.
(R)-3-Hydroxybutanoyl-CoA <=> Poly-beta-hydroxybutyrate. n (R)-3-Hydroxybutanoyl-CoA <=> Poly-beta-hydroxybutyrate + n CoA (R04254, EC 2.3.1.304). Catalysed by poly[(R)-3-hydroxyalkanoate] polymerase subunit PhaC: phaC1 (pbN1_04950), phaC2 (pbN1_05390), phbC (pbN1_07420), phaC4 (pbN1_22120), pbN1_37560.
Propanoyl-CoA <=> Propanoyl phosphate. Propanoyl-CoA + Orthophosphate <=> Propanoyl phosphate + CoA (R00921, EC 2.3.1.8). Catalysed by phosphate acetyltransferase: pbN1_14520.
Propanoyl-CoA <=> 2-Methylacetoacetyl-CoA. Propanoyl-CoA + Acetyl-CoA <=> CoA + 2-Methylacetoacetyl-CoA (R00927, EC 2.3.1.16). Catalysed by acetyl-CoA acyltransferase: thlA1, pbN1_13060, fadA1.
Propanoyl-CoA <=> Enzyme N6-(S-propyldihydrolipoyl)lysine. Propanoyl-CoA + Enzyme N6-(dihydrolipoyl)lysine <=> CoA + Enzyme N6-(S-propyldihydrolipoyl)lysine (R10998, EC 2.3.1.168). Catalysed by 2-oxoisovalerate dehydrogenase E2 component (dihydrolipoyl transacylase): pdhC1.
L-Glutamate <=> L-Glutamine. L-Glutamine + H2O <=> L-Glutamate + Ammonia (R00256, EC 6.3.5.5). Catalysed by carbamoyl-phosphate synthase large subunit: carB; carbamoyl-phosphate synthase small subunit: carA.
L-Glutamate <=> D-Glutamate (R00260, EC 5.1.1.3). Catalysed by glutamate racemase: murI (pbN1_28910).
2-Oxoglutarate <=> L-Glutamate. 2 L-Glutamate + NADP+ <=> L-Glutamine + 2-Oxoglutarate + NADPH + H+ (R00114, EC 1.4.1.13). Catalysed by glutamate synthase (NADPH) large chain: gltA1; glutamate synthase (NADPH) small chain: gltD.
L-Glutamate <=> (S)-1-Pyrroline-5-carboxylate. (S)-1-Pyrroline-5-carboxylate + NAD+ + 2 H2O <=> L-Glutamate + NADH + H+ (R00707, EC 1.2.1.88). Catalysed by RHH-type transcriptional regulator, proline utilization regulon repressor / proline dehydrogenase / delta 1-pyrroline-5-carboxylate dehydrogenase: putA.
2-Oxoglutarate <=> L-Glutamate. L-Glutamate + NAD+ + H2O <=> 2-Oxoglutarate + Ammonia + NADH + H+ (R00243, EC 1.4.1.2). Catalysed by glutamate dehydrogenase: gdh (pbN1_22070).
L-erythro-4-Hydroxyglutamate <=> L-1-Pyrroline-3-hydroxy-5-carboxylate. L-1-Pyrroline-3-hydroxy-5-carboxylate + NAD+ + 2 H2O <=> L-erythro-4-Hydroxyglutamate + NADH + H+ (R04444, EC 1.2.1.88). Catalysed by RHH-type transcriptional regulator, proline utilization regulon repressor / proline dehydrogenase / delta 1-pyrroline-5-carboxylate dehydrogenase: putA.
L-erythro-4-Hydroxyglutamate <=> L-1-Pyrroline-3-hydroxy-5-carboxylate. L-1-Pyrroline-3-hydroxy-5-carboxylate + NADP+ + 2 H2O <=> L-erythro-4-Hydroxyglutamate + NADPH + H+ (R04445, EC 1.2.1.88). Catalysed by RHH-type transcriptional regulator, proline utilization regulon repressor / proline dehydrogenase / delta 1-pyrroline-5-carboxylate dehydrogenase: putA.
L-erythro-4-Hydroxyglutamate <=> L-4-Hydroxyglutamate semialdehyde. L-erythro-4-Hydroxyglutamate + NADH + H+ <=> L-4-Hydroxyglutamate semialdehyde + NAD+ + H2O (R05051, EC 1.2.1.88). Catalysed by RHH-type transcriptional regulator, proline utilization regulon repressor / proline dehydrogenase / delta 1-pyrroline-5-carboxylate dehydrogenase: putA.
(4R)-4-Hydroxy-2-oxoglutarate <=> L-erythro-4-Hydroxyglutamate. D-Aspartate + (4R)-4-Hydroxy-2-oxoglutarate <=> Oxaloacetate + L-erythro-4-Hydroxyglutamate (R05053, EC 2.6.1.21). Catalysed by D-alanine transaminase: pbN1_18760.
Glyoxylate <=> Glycolate. Glycolate + Acceptor <=> Glyoxylate + Reduced acceptor (R00476, EC 1.1.99.14). Catalysed by glycolate dehydrogenase FAD-linked subunit: glcD; glycolate dehydrogenase FAD-binding subunit: glcE; glycolate dehydrogenase iron-sulfur subunit: glcF.
Hydroxypyruvate <=> 2-Hydroxy-3-oxopropanoate (R01394, EC 5.3.1.22). Catalysed by hydroxypyruvate isomerase: hyi (pbN1_08040).
Ammonia <=> Hydroxylamine. Ammonia + NAD+ + H2O <=> Hydroxylamine + NADH + H+ (R00143, EC 1.7.99.1). Catalysed by nitrite reductase (NO-forming) / hydroxylamine reductase: nirS1, nirS2.
Acetate <=> Acetyl-CoA. ATP + Acetate + CoA <=> ADP + Acetyl-CoA + Orthophosphate (R00229, EC 6.2.1.13). Catalysed by acetate---CoA ligase (ADP-forming): pbN1_14320.
Acetate <=> Acetyl adenylate. ATP + Acetate <=> Diphosphate + Acetyl adenylate (R00316, EC 6.2.1.1). Catalysed by acetyl-CoA synthetase: pbN1_07510, pbN1_10700, acsA2, acsA3.
Acetyl adenylate <=> Acetyl-CoA. Acetyl adenylate + CoA <=> AMP + Acetyl-CoA (R00236, EC 6.2.1.1). Catalysed by acetyl-CoA synthetase: pbN1_07510, pbN1_10700, acsA2, acsA3.
Acetaldehyde <=> Acetate. Acetaldehyde + NAD+ + H2O <=> Acetate + NADH + H+ (R00710, EC 1.2.1.3). Catalysed by aldehyde dehydrogenase (NAD+): aldA1, aldA4.
Acetaldehyde <=> Acetate. Acetaldehyde + NADP+ + H2O <=> Acetate + NADPH + H+ (R00711, EC 1.2.1.-). Catalysed by aldehyde dehydrogenase: aldA5 (pbN1_36620).
Pyruvate <=> (R)-Lactate. (R)-Lactate + 2 Ferricytochrome c <=> Pyruvate + 2 Ferrocytochrome c + 2 H+ (R00197, EC 1.1.2.4). Catalysed by D-lactate dehydrogenase (cytochrome): pbN1_23210.
Acetyl phosphate <=> Acetate. Acetyl phosphate + H2O <=> Acetate + Orthophosphate (R00317, EC 3.6.1.7). Catalysed by acylphosphatase: acyP (pbN1_29290).
Pyruvate <=> L-Cysteine. L-Cysteine + H2O <=> Hydrogen sulfide + Pyruvate + Ammonia (R00782, EC 4.4.1.1, 4.4.1.13). Catalysed by cystathionine gamma-lyase: metB2; cysteine-S-conjugate beta-lyase: pbN1_23680.
L-Cystine <=> Thiocysteine. L-Cystine + H2O <=> Pyruvate + Ammonia + Thiocysteine (R02408, EC 4.4.1.1, 4.4.1.13). Catalysed by cystathionine gamma-lyase: metB2; cysteine-S-conjugate beta-lyase: pbN1_23680.
Pyruvate <=> D-Alanine. D-Alanine + 2-Oxoglutarate <=> Pyruvate + D-Glutamate (R01148, EC 2.6.1.21). Catalysed by D-alanine transaminase: pbN1_18760.
D-Alanine <=> D-Alanyl-D-alanine. ATP + 2 D-Alanine <=> ADP + Orthophosphate + D-Alanyl-D-alanine (R01150, EC 6.3.2.4). Catalysed by D-alanine-D-alanine ligase: ddl (pbN1_27020).
Pyruvate <=> D-Alanine. D-Amino acid + Pyruvate <=> 2-Oxo acid + D-Alanine (R01344, EC 2.6.1.21). Catalysed by D-alanine transaminase: pbN1_18760.
Pyruvate <=> Mercaptopyruvate. Mercaptopyruvate + Thioredoxin <=> Hydrogen sulfide + Pyruvate + Thioredoxin disulfide (R03105, EC 2.8.1.2). Catalysed by thiosulfate/3-mercaptopyruvate sulfurtransferase: pbN1_28930.
L-Cysteine + [Enzyme]-cysteine <=> [Enzyme]-S-sulfanylcysteine. [Enzyme]-cysteine + L-Cysteine <=> [Enzyme]-S-sulfanylcysteine + L-Alanine (R07460, EC 2.8.1.7). Catalysed by cysteine desulfurase: iscS (pbN1_39360), pbN1_39370.
Phosphoenolpyruvate <=> Pyruvate. Nucleoside triphosphate + Pyruvate <=> NDP + Phosphoenolpyruvate (R02320, EC 2.7.1.40). Catalysed by pyruvate kinase: pyk.
Oxaloacetate <=> L-Aspartate. L-Aspartate + H2O + Oxygen <=> Oxaloacetate + Ammonia + Hydrogen peroxide (R00357, EC 1.4.3.16). Catalysed by L-aspartate oxidase: nadB.
2-Oxoglutarate <=> Succinyl-CoA. 2-Oxoglutarate + CoA + NAD+ <=> Succinyl-CoA + CO2 + NADH + H+ (R08549, EC 1.2.1.105). Catalysed by 2-oxoglutarate dehydrogenase E1 component: odhA; dihydrolipoyl dehydrogenase: lpdA1, lpdA2; 2-oxoglutarate dehydrogenase E2 component (dihydrolipoamide succinyltransferase): sucB.
5'-Methylthioadenosine <=> 5'-S-Methyl-5'-thioinosine. 5'-Methylthioadenosine + H2O <=> 5'-S-Methyl-5'-thioinosine + Ammonia (R09660, EC 3.5.4.31). Catalysed by 5-methylthioadenosine/S-adenosylhomocysteine deaminase: mtaD (pbN1_29430).
5'-S-Methyl-5'-thioinosine <=> S-Methyl-5-thio-D-ribose 1-phosphate. 5'-S-Methyl-5'-thioinosine + Orthophosphate <=> Hypoxanthine + S-Methyl-5-thio-D-ribose 1-phosphate (R09668, EC 2.4.2.44). Catalysed by 5'-methylthioinosine phosphorylase: pbN1_38810.
2-Hydroxy-2,4-pentadienoate <=> 2-Hydroxy-6-oxonona-2,4-diene-1,9-dioate. 2-Hydroxy-2,4-pentadienoate + Succinate <=> 2-Hydroxy-6-oxonona-2,4-diene-1,9-dioate + H2O (R02603, EC 3.7.1.14). Catalysed by 2-hydroxy-6-oxonona-2,4-dienedioate hydrolase: bhpD.
2-Hydroxy-2,4-pentadienoate <=> 2-Hydroxy-6-oxoocta-2,4,7-trienoate. 2-Hydroxy-6-oxoocta-2,4,7-trienoate + H2O <=> 2-Hydroxy-2,4-pentadienoate + Acrylic acid (R05362, EC 3.7.1.9). Catalysed by 2-hydroxymuconate-semialdehyde hydrolase: pbN1_20610.
2-Methylpropanoyl-CoA <=> 2-Methylprop-2-enoyl-CoA. 2-Methylpropanoyl-CoA + Acceptor <=> 2-Methylprop-2-enoyl-CoA + Reduced acceptor (R02661, EC 1.3.8.1, 1.3.8.7). Catalysed by butyryl-CoA dehydrogenase: acdA1; acyl-CoA dehydrogenase: pbN1_02520.
2-Methylprop-2-enoyl-CoA <=> (S)-3-Hydroxyisobutyryl-CoA. 2-Methylprop-2-enoyl-CoA + H2O <=> (S)-3-Hydroxyisobutyryl-CoA (R04224, EC 4.2.1.17). Catalysed by enoyl-CoA hydratase: pbN1_11350, paaF; 3-hydroxyacyl-CoA dehydrogenase / enoyl-CoA hydratase / 3-hydroxybutyryl-CoA epimerase: fadB2.
(S)-Methylmalonate semialdehyde <=> Methylmalonate. (S)-Methylmalonate semialdehyde + NAD+ + H2O <=> Methylmalonate + NADH + H+ (R03869, EC 1.2.1.3). Catalysed by aldehyde dehydrogenase (NAD+): aldA1, aldA4.
2-Methylpropanoyl-CoA <=> [Dihydrolipoyllysine-residue (2-methylpropanoyl)transferase] S-(2-methylpropanoyl)dihydrolipoyllysine. 2-Methylpropanoyl-CoA + Enzyme N6-(dihydrolipoyl)lysine <=> CoA + [Dihydrolipoyllysine-residue (2-methylpropanoyl)transferase] S-(2-methylpropanoyl)dihydrolipoyllysine (R02662, EC 2.3.1.168). Catalysed by 2-oxoisovalerate dehydrogenase E2 component (dihydrolipoyl transacylase): pdhC1.
Phosphatidylcholine <=> Phosphatidate. Phosphatidylcholine + H2O <=> Phosphatidate + Choline (R01310, EC 3.1.4.4). Catalysed by phospholipase D1/2: pbN1_34510.
D-Phenylalanine <=> Phenylpyruvate. D-Phenylalanine + H2O + Quinone <=> Phenylpyruvate + Ammonia + Hydroquinone (R01374, EC 1.4.5.1). Catalysed by D-amino-acid dehydrogenase: dadA (pbN1_10610).
D-Phenylalanine <=> Phenylpyruvate. D-Phenylalanine + 2-Oxoglutarate <=> Phenylpyruvate + D-Glutamate (R01582, EC 2.6.1.21). Catalysed by D-alanine transaminase: pbN1_18760.
2,5-Dihydroxybenzoate <=> Maleylpyruvate. 2,5-Dihydroxybenzoate + Oxygen <=> Maleylpyruvate (R02656, EC 1.13.11.4). Catalysed by gentisate 1,2-dioxygenase: nagI (pbN1_11480).
Maleylpyruvate <=> 3-Fumarylpyruvate (R03868, EC 5.2.1.4). Catalysed by maleylpyruvate isomerase: nagL (pbN1_11510).
3-Fumarylpyruvate <=> Fumarate + Pyruvate. 3-Fumarylpyruvate + H2O <=> Fumarate + Pyruvate (R01085, EC 3.7.1.20). Catalysed by fumarylpyruvate hydrolase: nagK (pbN1_11490).
L-Phenylalanine <=> 2-Phenylacetamide. L-Phenylalanine + Oxygen <=> 2-Phenylacetamide + CO2 (R00698, EC 1.11.1.21). Catalysed by catalase-peroxidase: katG (pbN1_38520).
4-Hydroxy-3-methoxy-benzaldehyde <=> Vanillate. 4-Hydroxy-3-methoxy-benzaldehyde + NAD+ + H2O <=> Vanillate + NADH + H+ (R05699, EC 1.2.1.67). Catalysed by vanillin dehydrogenase: pbN1_03720.
Ferulate <=> Feruloyl-CoA. Ferulate + CoA + ATP <=> Feruloyl-CoA + Products of ATP breakdown (R05744, EC 6.2.1.34). Catalysed by trans-feruloyl-CoA synthase: pbN1_04100.
4-Coumaryl alcohol <=> p-Hydroxyphenyl lignin (R04007, EC 1.11.1.21). Catalysed by catalase-peroxidase: katG.
Coniferyl alcohol <=> Guaiacyl lignin (R02596, EC 1.11.1.21). Catalysed by catalase-peroxidase: katG.
Sinapyl alcohol <=> Syringyl lignin (R03919, EC 1.11.1.21). Catalysed by catalase-peroxidase: katG.
Itaconate <=> Itaconyl-CoA. ATP + Itaconate + CoA <=> ADP + Orthophosphate + Itaconyl-CoA (R02404, EC 6.2.1.5). Catalysed by succinyl-CoA synthetase alpha subunit: sucD; succinyl-CoA synthetase beta subunit: sucC.
D-Fructose 6-phosphate <=> D-Fructose 1,6-bisphosphate. Diphosphate + D-Fructose 6-phosphate <=> Orthophosphate + D-Fructose 1,6-bisphosphate (R00764, EC 2.7.1.90). Catalysed by ATP-dependent phosphofructokinase / diphosphate-dependent phosphofructokinase: pfp.
GTP <=> Guanosine 3'-diphosphate 5'-triphosphate. ATP + GTP <=> AMP + Guanosine 3'-diphosphate 5'-triphosphate (R00429, EC 2.7.6.5). Catalysed by GTP pyrophosphokinase: relA (pbN1_40300); GTP diphosphokinase / guanosine-3',5'-bis(diphosphate) 3'-diphosphatase: spoT (pbN1_21170).
Guanosine 3'-diphosphate 5'-triphosphate <=> Guanosine 3',5'-bis(diphosphate). Guanosine 3'-diphosphate 5'-triphosphate + H2O <=> Guanosine 3',5'-bis(diphosphate) + Orthophosphate (R03409, EC 3.6.1.11, 3.6.1.40). Catalysed by exopolyphosphatase / guanosine-5'-triphosphate,3'-diphosphate pyrophosphatase: ppx (pbN1_40160).
Guanosine 3',5'-bis(diphosphate) <=> GDP. Guanosine 3',5'-bis(diphosphate) + H2O <=> GDP + Diphosphate (R00336, EC 3.1.7.2). Catalysed by GTP diphosphokinase / guanosine-3',5'-bis(diphosphate) 3'-diphosphatase: spoT.
GDP <=> GTP. GTP + Pyruvate <=> GDP + Phosphoenolpyruvate (R00430, EC 2.7.1.40). Catalysed by pyruvate kinase: pyk.
GTP <=> 3',5'-Cyclic GMP. GTP <=> 3',5'-Cyclic GMP + Diphosphate (R00434, EC 4.6.1.1). Catalysed by adenylate cyclase: pbN1_41140.
Guanine <=> GMP. GMP + Diphosphate <=> Guanine + 5-Phospho-alpha-D-ribose 1-diphosphate (R01229, EC 2.4.2.8). Catalysed by hypoxanthine phosphoribosyltransferase: pbN1_19920.
Xanthine <=> Xanthosine 5'-phosphate. Xanthosine 5'-phosphate + Diphosphate <=> Xanthine + 5-Phospho-alpha-D-ribose 1-diphosphate (R02142, EC 2.4.2.8). Catalysed by hypoxanthine phosphoribosyltransferase: pbN1_19920.
Xanthosine 5'-phosphate <=> Xanthosine. Xanthosine 5'-phosphate + H2O <=> Xanthosine + Orthophosphate (R02719, EC 3.1.3.5). Catalysed by 5'/3'-nucleotidase: surE.
Xanthosine <=> Xanthine. Xanthosine + Orthophosphate <=> Xanthine + alpha-D-Ribose 1-phosphate (R02297, EC 2.4.2.1). Catalysed by purine/pyrimidine-nucleoside phosphorylase: pbN1_05200.
dGTP <=> dGMP. dGTP + H2O <=> dGMP + Diphosphate (R01855, EC 3.6.1.-). Catalysed by XTP/dITP diphosphohydrolase: rdgB (pbN1_20720).
dGTP <=> Deoxyguanosine. dGTP + H2O <=> Deoxyguanosine + Triphosphate (R01856, EC 3.1.5.1). Catalysed by dGTPase: pbN1_14570.
Deoxyguanosine <=> dGMP. dGMP + H2O <=> Deoxyguanosine + Orthophosphate (R01968, EC 3.1.3.5, 3.1.3.89). Catalysed by 5'/3'-nucleotidase: surE; 5'-nucleotidase: pbN1_01180.
Dihydrofolate <=> Folate. Dihydrofolate + NAD+ <=> Folate + NADH + H+ (R02235, EC 1.5.1.3). Catalysed by dihydrofolate reductase: dfrA.
Folate <=> Tetrahydrofolate. Tetrahydrofolate + 2 NAD+ <=> Folate + 2 NADH + 2 H+ (R00937, EC 1.5.1.3). Catalysed by dihydrofolate reductase: dfrA.
Tetrahydrofolate <=> 10-Formyltetrahydrofolate. 10-Formyltetrahydrofolate + H2O <=> Formate + Tetrahydrofolate (R00944, EC 3.5.1.10). Catalysed by formyltetrahydrofolate deformylase: purU (pbN1_21040).
Folinic acid <=> 5,10-Methenyltetrahydrofolate. ATP + Folinic acid + H+ <=> ADP + Orthophosphate + 5,10-Methenyltetrahydrofolate (R02301, EC 6.3.3.2). Catalysed by 5-formyltetrahydrofolate cyclo-ligase: pbN1_15850.
Tetrahydrofolate <=> 10-Formyltetrahydrofolate. L-Methionyl-tRNA + 10-Formyltetrahydrofolate <=> Tetrahydrofolate + N-Formylmethionyl-tRNA (R03940, EC 2.1.2.9). Catalysed by methionyl-tRNA formyltransferase: fmt (pbN1_18230).
Tetrahydrofolate <=> 5,10-Methenyltetrahydrofolate. 5'-Phosphoribosylglycinamide + 5,10-Methenyltetrahydrofolate + H2O <=> 5'-Phosphoribosyl-N-formylglycinamide + Tetrahydrofolate (R04326, EC 2.1.2.2). Catalysed by phosphoribosylglycinamide formyltransferase 1: purN.
Folate <=> Tetrahydrofolate. Tetrahydrofolate + 2 NADP+ <=> Folate + 2 NADPH + 2 H+ (R00940, EC 1.5.1.3). Catalysed by dihydrofolate reductase: dfrA.
Dihydrofolate <=> Folate. Dihydrofolate + NADP+ <=> Folate + NADPH + H+ (R02236, EC 1.5.1.3). Catalysed by dihydrofolate reductase: dfrA.
